One subsystem of AGORA2 Bacillus cereus K 5975c, a genome-scale metabolic model of Bacillus cereus K 5975c, version 2.01: 3 reactions and 4 genes.

- S-Adenosyl-L-methionine + Phospholipid olefinic fatty acid <=> S-Adenosyl-L-homocysteine + H+ + Phospholipid methylene fatty acid in the cytosol. S-Adenosyl-L-methionine:unsaturated-phospholipid methyltransferase, encoded by IGY_RS20070 or WP_001187674.1.
- Avermectin B2a aglycone + S-Adenosyl-L-methionine <=> S-Adenosyl-L-homocysteine + Avermectin A2a aglycone + H+ in the cytosol. S-Adenosyl-L-methionine: Avermectin B2a aglycone methyltransferase, encoded by IGY_RS21530 or WP_000444387.1.
- S-Adenosyl-L-methionine + Epinorgalanthamine <=> S-Adenosyl-L-homocysteine + Galanthamine + H+ in the cytosol. S-adenosyl-L-homocysteine:Norgalanthamine N-methyltransferase, encoded by IGY_RS21530 or WP_000444387.1.

Subsystem: Isoquinoline alkaloid biosynthesis